Biosynthesis of cofactors - Mesorhizobium loti NZP2037 (part 1 of 2)
KEGG pathway mln01240
Organism: Mesorhizobium loti NZP2037 (Prokaryotes > Bacteria > Alphaproteobacteria > Mesorhizobium)
Projected from a reference pathway through KEGG orthologs, so not all of it need apply to this organism.
Class: Pathway map

Cobalamin biosynthesis, aerobic, uroporphyrinogen III => precorrin 2 => cobyrinate a,c-diamide (module M00925, complete in this genome)
1. Uroporphyrinogen III => Precorrin 2. 2 S-Adenosyl-L-methionine + Uroporphyrinogen III <=> 2 S-Adenosyl-L-homocysteine + Precorrin 2 (R03194, EC 2.1.1.107). Catalysed by uroporphyrin-III C-methyltransferase / precorrin-2 dehydrogenase / sirohydrochlorin ferrochelatase: A9174_08925; uroporphyrin-III C-methyltransferase: A9174_19090.
2. Precorrin 2 => Precorrin 3A. S-Adenosyl-L-methionine + Precorrin 2 <=> S-Adenosyl-L-homocysteine + Precorrin 3A + H+ (R03948, EC 2.1.1.130). Catalysed by precorrin-2/cobalt-factor-2 C20-methyltransferase: A9174_19120.
3. Precorrin 3A => Precorrin 3B. Precorrin 3A + Oxygen + NADH + H+ <=> Precorrin 3B + NAD+ + H2O (R05217, EC 1.14.13.83). Catalysed by precorrin-3B synthase: A9174_19130.
4. Precorrin 3B => Precorrin 4. S-Adenosyl-L-methionine + Precorrin 3B <=> S-Adenosyl-L-homocysteine + Precorrin 4 (R05180, EC 2.1.1.131). Catalysed by precorrin-3B C17-methyltransferase / cobalt-factor III methyltransferase: A9174_19115.
5. Precorrin 4 => Precorrin 5. S-Adenosyl-L-methionine + Precorrin 4 <=> S-Adenosyl-L-homocysteine + Precorrin 5 (R05181, EC 2.1.1.133). Catalysed by precorrin-4/cobalt-precorrin-4 C11-methyltransferase: A9174_19095.
6. Precorrin 5 => Precorrin 6X. Precorrin 6X + Acetate + S-Adenosyl-L-homocysteine <=> Precorrin 5 + S-Adenosyl-L-methionine + H2O (R05219, EC 2.1.1.152). Catalysed by precorrin-6A synthase: A9174_18825.
7. Precorrin 6X => Precorrin 6Y. Precorrin 6Y + NADP+ <=> Precorrin 6X + NADPH + H+ (R05150, EC 1.3.1.54). Catalysed by precorrin-6A/cobalt-precorrin-6A reductase: A9174_19110.
8. Precorrin 6Y => Precorrin 8X. 2 S-Adenosyl-L-methionine + Precorrin 6Y <=> 2 S-Adenosyl-L-homocysteine + Precorrin 8X + CO2 (R05149, EC 2.1.1.132). Catalysed by precorrin-6B C5,15-methyltransferase / cobalt-precorrin-6B C5,C15-methyltransferase: A9174_19105.
9. Precorrin 8X <=> Hydrogenobyrinate (R05177, EC 5.4.99.61). Catalysed by precorrin-8X/cobalt-precorrin-8 methylmutase: cobH (A9174_19125).
10. Hydrogenobyrinate => Hydrogenobyrinate a,c diamide. Hydrogenobyrinate + 2 L-Glutamine + 2 ATP + 2 H2O <=> Hydrogenobyrinate a,c diamide + 2 Orthophosphate + 2 L-Glutamate + 2 ADP (R05224, EC 6.3.5.9). Catalysed by cobyrinic acid a,c-diamide synthase: A9174_19085.
11. Hydrogenobyrinate a,c diamide => Cob(II)yrinate a,c diamide. Hydrogenobyrinate a,c diamide + Cobalt ion + ATP + H2O <=> Cob(II)yrinate a,c diamide + Orthophosphate + ADP + H+ (R05227, EC 6.6.1.2). Catalysed by cobaltochelatase CobN: A9174_19135; cobaltochelatase CobS: A9174_07790; cobaltochelatase CobT: A9174_07795.

Pyrimidine ribonucleotide biosynthesis, UMP => UDP/UTP,CDP/CTP (module M00052, complete in this genome)
1. UMP <=> UDP. ATP + UMP <=> ADP + UDP (R00158, EC 2.7.4.22). Catalysed by uridylate kinase: A9174_22420.
2. UDP <=> UTP. ATP + UDP <=> ADP + UTP (R00156, EC 2.7.4.6). Catalysed by nucleoside-diphosphate kinase: A9174_26800.
3. UTP => CTP. ATP + UTP + Ammonia <=> ADP + Orthophosphate + CTP (R00571, EC 6.3.4.2). Catalysed by CTP synthase: A9174_22575. Alternatively: ATP + UTP + L-Glutamine + H2O <=> ADP + Orthophosphate + CTP + L-Glutamate (R00573, EC 6.3.4.2). Catalysed by CTP synthase: A9174_22575.
4. CTP <=> CDP. ATP + CDP <=> ADP + CTP (R00570, EC 2.7.4.6). Catalysed by nucleoside-diphosphate kinase: A9174_26800.

NAD biosynthesis, aspartate => quinolinate => NAD (module M00115, complete in this genome)
1. L-Aspartate => Iminoaspartate. L-Aspartate + Oxygen <=> Iminoaspartate + Hydrogen peroxide (R00481, EC 1.4.3.16). Catalysed by L-aspartate oxidase: A9174_32765.
2. Iminoaspartate => Quinolinate. Quinolinate + 2 H2O + Orthophosphate <=> Iminoaspartate + Glycerone phosphate (R04292, EC 2.5.1.72). Catalysed by quinolinate synthase: A9174_32760.
3. Quinolinate => Nicotinate D-ribonucleotide. Nicotinate D-ribonucleotide + Diphosphate + CO2 <=> Quinolinate + 5-Phospho-alpha-D-ribose 1-diphosphate (R03348, EC 2.4.2.19). Catalysed by nicotinate-nucleotide pyrophosphorylase (carboxylating): A9174_32770.
4. Nicotinate D-ribonucleotide => Deamino-NAD+. ATP + Nicotinate D-ribonucleotide <=> Diphosphate + Deamino-NAD+ (R03005, EC 2.7.7.18). Catalysed by nicotinate-nucleotide adenylyltransferase: A9174_05995.
5. Deamino-NAD+ => NAD+. ATP + Deamino-NAD+ + Ammonia <=> AMP + Diphosphate + NAD+ (R00189, EC 6.3.1.5). Catalysed by NAD+ synthase: A9174_13840, A9174_21710.

Pantothenate biosynthesis, valine/L-aspartate => pantothenate (module M00119, complete in this genome)
1. L-Valine <=> 3-Methyl-2-oxobutanoic acid. L-Valine + 2-Oxoglutarate <=> 3-Methyl-2-oxobutanoic acid + L-Glutamate (R01214, EC 2.6.1.42). Catalysed by branched-chain amino acid aminotransferase: A9174_11590, A9174_27860.
2. 3-Methyl-2-oxobutanoic acid => 2-Dehydropantoate. 5,10-Methylenetetrahydrofolate + 3-Methyl-2-oxobutanoic acid + H2O <=> Tetrahydrofolate + 2-Dehydropantoate (R01226, EC 2.1.2.11). Catalysed by 3-methyl-2-oxobutanoate hydroxymethyltransferase: A9174_17770, A9174_24020, A9174_27875, A9174_32750.
3. 2-Dehydropantoate => (R)-Pantoate. (R)-Pantoate + NADP+ <=> 2-Dehydropantoate + NADPH + H+ (R02472, EC 1.1.1.169). Catalysed by 2-dehydropantoate 2-reductase: A9174_03045, A9174_03285, A9174_35160.
4. New starting compound: L-Aspartate => beta-Alanine. L-Aspartate <=> beta-Alanine + CO2 (R00489, EC 4.1.1.11). Catalysed by aspartate 1-decarboxylase: A9174_32215, A9174_32805.
5. (R)-Pantoate + beta-Alanine => Pantothenate. ATP + (R)-Pantoate + beta-Alanine <=> AMP + Diphosphate + Pantothenate (R02473, EC 6.3.2.1). Catalysed by pantoate--beta-alanine ligase: A9174_24025.

Coenzyme A biosynthesis, pantothenate => CoA (module M00120, complete in this genome)
1. Pantothenate => D-4'-Phosphopantothenate. ATP + Pantothenate <=> ADP + D-4'-Phosphopantothenate (R03018, EC 2.7.1.33). Catalysed by type I pantothenate kinase: A9174_02280.
2. D-4'-Phosphopantothenate => (R)-4'-Phosphopantothenoyl-L-cysteine. CTP + D-4'-Phosphopantothenate + L-Cysteine <=> CMP + Diphosphate + (R)-4'-Phosphopantothenoyl-L-cysteine (R04231, EC 6.3.2.5). Catalysed by phosphopantothenoylcysteine decarboxylase / phosphopantothenate---cysteine ligase: A9174_09220.
3. (R)-4'-Phosphopantothenoyl-L-cysteine => Pantetheine 4'-phosphate. (R)-4'-Phosphopantothenoyl-L-cysteine <=> Pantetheine 4'-phosphate + CO2 (R03269, EC 4.1.1.36). Catalysed by phosphopantothenoylcysteine decarboxylase / phosphopantothenate---cysteine ligase: A9174_09220.
4. Pantetheine 4'-phosphate => Dephospho-CoA. ATP + Pantetheine 4'-phosphate <=> Diphosphate + Dephospho-CoA (R03035, EC 2.7.7.3). Catalysed by pantetheine-phosphate adenylyltransferase: A9174_22050.
5. Dephospho-CoA => CoA. ATP + Dephospho-CoA <=> ADP + CoA (R00130, EC 2.7.1.24). Catalysed by dephospho-CoA kinase: A9174_04365.

Biotin biosynthesis, pimeloyl-ACP/CoA => biotin (module M00123, complete in this genome)
1. Pimeloyl-[acyl-carrier protein] => 8-Amino-7-oxononanoate. Pimeloyl-[acyl-carrier protein] + L-Alanine <=> 8-Amino-7-oxononanoate + Acyl-carrier protein + CO2 (R10124, EC 2.3.1.47). Catalysed by 8-amino-7-oxononanoate synthase: A9174_32785, A9174_34665.
2. New starting compound: Pimeloyl-CoA => 8-Amino-7-oxononanoate. Pimeloyl-CoA + L-Alanine <=> 8-Amino-7-oxononanoate + CoA + CO2 (R03210, EC 2.3.1.47). Catalysed by 8-amino-7-oxononanoate synthase: A9174_32785, A9174_34665.
3. 8-Amino-7-oxononanoate => 7,8-Diaminononanoate. S-Adenosyl-L-methionine + 8-Amino-7-oxononanoate <=> S-Adenosyl-4-methylthio-2-oxobutanoate + 7,8-Diaminononanoate (R03231, EC 2.6.1.62). Catalysed by adenosylmethionine---8-amino-7-oxononanoate aminotransferase: A9174_32795, A9174_34655.
4. 7,8-Diaminononanoate => Dethiobiotin. ATP + 7,8-Diaminononanoate + CO2 <=> ADP + Orthophosphate + Dethiobiotin (R03182, EC 6.3.3.3). Catalysed by dethiobiotin synthetase: A9174_32790, A9174_34660.
5. Dethiobiotin => Biotin. Dethiobiotin + Sulfur donor + 2 S-Adenosyl-L-methionine + 2 e- + 2 H+ <=> Biotin + 2 L-Methionine + 2 5'-Deoxyadenosine (R01078, EC 2.8.1.6). Catalysed by biotin synthase: A9174_32780, A9174_34670.

Molybdenum cofactor biosynthesis, GTP => molybdenum cofactor (module M00880, complete in this genome)
1. GTP => (8S)-3',8-Cyclo-7,8-dihydroguanosine 5'-triphosphate. GTP + S-Adenosyl-L-methionine + Reduced acceptor <=> (8S)-3',8-Cyclo-7,8-dihydroguanosine 5'-triphosphate + 5'-Deoxyadenosine + L-Methionine + Acceptor (R09394, EC 4.1.99.22). Catalysed by GTP 3',8-cyclase: A9174_22840.
2. (8S)-3',8-Cyclo-7,8-dihydroguanosine 5'-triphosphate => Precursor Z. (8S)-3',8-Cyclo-7,8-dihydroguanosine 5'-triphosphate + H2O <=> Precursor Z + Diphosphate (R11372, EC 4.6.1.17). Catalysed by cyclic pyranopterin monophosphate synthase: A9174_22540.
3. Precursor Z => Molybdopterin. Precursor Z + 2 Thiocarboxy-[sulfur-carrier protein] <=> Molybdopterin + 2 Sulfur-carrier protein (R09395, EC 2.8.1.12). Catalysed by molybdopterin synthase catalytic subunit: A9174_26810.
4. Molybdopterin => Adenylated molybdopterin. ATP + Molybdopterin <=> Diphosphate + Adenylated molybdopterin (R09726, EC 2.7.7.75). Catalysed by molybdopterin adenylyltransferase: A9174_28730; molybdopterin adenylyltransferase: A9174_34395.
5. Adenylated molybdopterin => Molybdoenzyme molybdenum cofactor. Adenylated molybdopterin + Molybdate <=> Molybdoenzyme molybdenum cofactor + AMP + H2O (R09735, EC 2.10.1.1). Catalysed by molybdopterin molybdotransferase: A9174_22535.

Adenine ribonucleotide biosynthesis, IMP => ADP,ATP (module M00049, complete in this genome)
1. IMP => N6-(1,2-Dicarboxyethyl)-AMP. GTP + IMP + L-Aspartate <=> GDP + Orthophosphate + N6-(1,2-Dicarboxyethyl)-AMP (R01135, EC 6.3.4.4). Catalysed by adenylosuccinate synthase: A9174_06495.
2. N6-(1,2-Dicarboxyethyl)-AMP => AMP. N6-(1,2-Dicarboxyethyl)-AMP <=> Fumarate + AMP (R01083, EC 4.3.2.2). Catalysed by adenylosuccinate lyase: A9174_24490.
3. AMP => ADP. ATP + AMP <=> 2 ADP (R00127, EC 2.7.4.3). Catalysed by adenylate kinase: A9174_23530.
4. ADP => ATP. ATP + NDP <=> ADP + Nucleoside triphosphate (R00331, EC 2.7.4.6). Catalysed by nucleoside-diphosphate kinase: A9174_26800.

C1-unit interconversion, prokaryotes (module M00140, complete in this genome)
1. Tetrahydrofolate => 5,10-Methylenetetrahydrofolate. 5,10-Methylenetetrahydrofolate + Glycine + H2O <=> Tetrahydrofolate + L-Serine (R00945, EC 2.1.2.1). Catalysed by glycine hydroxymethyltransferase: glyA (A9174_25410), glyA (A9174_31680), glyA (A9174_34215).
2. 5,10-Methylenetetrahydrofolate <=> 5,10-Methenyltetrahydrofolate. 5,10-Methylenetetrahydrofolate + NADP+ <=> 5,10-Methenyltetrahydrofolate + NADPH (R01220, EC 1.5.1.5). Catalysed by methylenetetrahydrofolate dehydrogenase (NADP+) / methenyltetrahydrofolate cyclohydrolase: A9174_12965, A9174_14390.
3. 5,10-Methenyltetrahydrofolate <=> 10-Formyltetrahydrofolate. 5,10-Methenyltetrahydrofolate + H2O <=> 10-Formyltetrahydrofolate + H+ (R01655, EC 3.5.4.9). Catalysed by methylenetetrahydrofolate dehydrogenase (NADP+) / methenyltetrahydrofolate cyclohydrolase: A9174_12965, A9174_14390.
4. 10-Formyltetrahydrofolate => Tetrahydrofolate. Tetrahydrofolate + Formate + ATP <=> ADP + Orthophosphate + 10-Formyltetrahydrofolate (R00943, EC 6.3.4.3). Catalysed by formate--tetrahydrofolate ligase: A9174_11210.

Lipoic acid biosynthesis, plants and bacteria, octanoyl-ACP => dihydrolipoyl-E2/H (module M00881, complete in this genome)
1. Octanoyl-[acp] => [Lipoyl-carrier protein E2]-N6-octanoyl-L-lysine. Octanoyl-[acp] + Lipoyl-carrier protein E2 <=> [Lipoyl-carrier protein E2]-N6-octanoyl-L-lysine + Acyl-carrier protein (R12427, EC 2.3.1.181). Catalysed by lipoyl(octanoyl) transferase: A9174_19275.
2. [Lipoyl-carrier protein E2]-N6-octanoyl-L-lysine => Enzyme N6-(dihydrolipoyl)lysine. [Lipoyl-carrier protein E2]-N6-octanoyl-L-lysine + [Fe-S] cluster scaffold protein carrying a [4Fe-4S]2+ cluster + 2 S-Adenosyl-L-methionine + 2 Reduced [2Fe-2S] ferredoxin + 8 H+ <=> Enzyme N6-(dihydrolipoyl)lysine + [Fe-S] cluster scaffold protein + 2 Hydrogen sulfide + 4 Fe2+ + 2 L-Methionine + 2 5'-Deoxyadenosine + 2 Oxidized [2Fe-2S] ferredoxin (R12423, EC 2.8.1.8). Catalysed by lipoyl synthase: A9174_23245.
3. From the substrate of step 1: Octanoyl-[acp] => [Glycine cleavage system H]-N6-octanoyl-L-lysine. Octanoyl-[acp] + Glycine cleavage system H <=> [Glycine cleavage system H]-N6-octanoyl-L-lysine + Acyl-carrier protein (R12428, EC 2.3.1.181). Catalysed by lipoyl(octanoyl) transferase: A9174_19275.
4. [Glycine cleavage system H]-N6-octanoyl-L-lysine => Dihydrolipoylprotein. [Glycine cleavage system H]-N6-octanoyl-L-lysine + [Fe-S] cluster scaffold protein carrying a [4Fe-4S]2+ cluster + 2 S-Adenosyl-L-methionine + 2 Reduced [2Fe-2S] ferredoxin + 8 H+ <=> Dihydrolipoylprotein + [Fe-S] cluster scaffold protein + 2 Hydrogen sulfide + 4 Fe2+ + 2 L-Methionine + 2 5'-Deoxyadenosine + 2 Oxidized [2Fe-2S] ferredoxin (R12424, EC 2.8.1.8). Catalysed by lipoyl synthase: A9174_23245.

Glutathione biosynthesis, glutamate => glutathione (module M00118, complete in this genome)
1. L-Glutamate => gamma-L-Glutamyl-L-cysteine. ATP + L-Glutamate + L-Cysteine <=> ADP + Orthophosphate + gamma-L-Glutamyl-L-cysteine (R00894, EC 6.3.2.2). Catalysed by glutamate---cysteine ligase: A9174_14330.
2. gamma-L-Glutamyl-L-cysteine => Glutathione. ATP + gamma-L-Glutamyl-L-cysteine + Glycine <=> ADP + Orthophosphate + Glutathione (R00497, EC 6.3.2.3). Catalysed by glutathione synthase: A9174_03585.

Cobalamin biosynthesis, anaerobic, uroporphyrinogen III => sirohydrochlorin => cobyrinate a,c-diamide (module M00924, partly present)
1. Uroporphyrinogen III => Precorrin 2. Reaction R03194 (A9174_08925, A9174_19090), as in step 1 of module M00925.
2. Precorrin 2 => Sirohydrochlorin. Precorrin 2 + NAD+ <=> Sirohydrochlorin + NADH + H+ (R03947, EC 1.3.1.76). Catalysed by uroporphyrin-III C-methyltransferase / precorrin-2 dehydrogenase / sirohydrochlorin ferrochelatase: A9174_08925.
3. Sirohydrochlorin => Cobalt-sirohydrochlorin. Reaction R05807. No gene is listed for this step.
4. Cobalt-sirohydrochlorin => Cobalt-factor III. Cobalt-sirohydrochlorin + S-Adenosyl-L-methionine <=> Cobalt-factor III + S-Adenosyl-L-homocysteine (R05808, EC 2.1.1.151). Catalysed by precorrin-2/cobalt-factor-2 C20-methyltransferase: A9174_19120.
5. Cobalt-factor III => Cobalt-precorrin 4. S-Adenosyl-L-methionine + Cobalt-factor III + Reduced acceptor <=> S-Adenosyl-L-homocysteine + Cobalt-precorrin 4 + Acceptor (R11580, EC 2.1.1.272). Catalysed by precorrin-3B C17-methyltransferase / cobalt-factor III methyltransferase: A9174_19115.
6. Cobalt-precorrin 4 => Cobalt-precorrin 5A. Cobalt-precorrin 4 + S-Adenosyl-L-methionine <=> Cobalt-precorrin 5A + S-Adenosyl-L-homocysteine (R05810, EC 2.1.1.271). Catalysed by precorrin-4/cobalt-precorrin-4 C11-methyltransferase: A9174_19095.
7. Cobalt-precorrin 5A => Cobalt-precorrin 5B. Cobalt-precorrin 5A + H2O <=> Cobalt-precorrin 5B + Acetaldehyde (R07772, EC 3.7.1.12). Catalysed by cobalt-precorrin 5A hydrolase: A9174_19100.
8. Cobalt-precorrin 5B => Cobalt-precorrin 6. Reaction R07773. No gene is listed for this step.
9. Cobalt-precorrin 6 => Cobalt-dihydro-precorrin 6. Cobalt-precorrin 6 + NADH + H+ <=> Cobalt-dihydro-precorrin 6 + NAD+ (R05812, EC 1.3.1.106). Catalysed by precorrin-6A/cobalt-precorrin-6A reductase: A9174_19110.
10. Cobalt-dihydro-precorrin 6 => Cobalt-precorrin 7. Cobalt-dihydro-precorrin 6 + S-Adenosyl-L-methionine <=> Cobalt-precorrin 7 + S-Adenosyl-L-homocysteine + CO2 (R07774, EC 2.1.1.196). Catalysed by precorrin-6B C5,15-methyltransferase / cobalt-precorrin-6B C5,C15-methyltransferase: A9174_19105.
11. Cobalt-precorrin 7 => Cobalt-precorrin 8. Cobalt-precorrin 7 + S-Adenosyl-L-methionine <=> Cobalt-precorrin 8 + S-Adenosyl-L-homocysteine (R07775, EC 2.1.1.289). Catalysed by precorrin-6B C5,15-methyltransferase / cobalt-precorrin-6B C5,C15-methyltransferase: A9174_19105.
12. Cobalt-precorrin 8 <=> Cobyrinate (R05814, EC 5.4.99.60). Catalysed by precorrin-8X/cobalt-precorrin-8 methylmutase: cobH.
13. Cobyrinate => Cob(II)yrinate a,c diamide. Cobyrinate + 2 L-Glutamine + 2 ATP + 2 H2O <=> Cob(II)yrinate a,c diamide + 2 L-Glutamate + 2 ADP + 2 Orthophosphate (R05815, EC 6.3.5.11). Catalysed by cobyrinic acid a,c-diamide synthase: A9174_19085.

Heme biosynthesis, plants and bacteria, glutamate => heme (module M00121, partly present)
1. L-Glutamate => L-Glutamyl-tRNA(Glu). tRNA(Glu) + L-Glutamate + ATP <=> L-Glutamyl-tRNA(Glu) + Diphosphate + AMP (R05578, EC 6.1.1.17). Catalysed by glutamyl-tRNA synthetase: A9174_21730, A9174_22480.
2. L-Glutamyl-tRNA(Glu) => (S)-4-Amino-5-oxopentanoate. Reaction R04109. No gene is listed for this step.
3. (S)-4-Amino-5-oxopentanoate => 5-Aminolevulinate. 5-Aminolevulinate <=> (S)-4-Amino-5-oxopentanoate (R02272, EC 5.4.3.8). Catalysed by glutamate-1-semialdehyde 2,1-aminomutase: A9174_01745, A9174_33710.
4. 5-Aminolevulinate => Porphobilinogen. 2 5-Aminolevulinate <=> Porphobilinogen + 2 H2O (R00036, EC 4.2.1.24). Catalysed by porphobilinogen synthase: A9174_25450.
5. Porphobilinogen => Hydroxymethylbilane. 4 Porphobilinogen + H2O <=> Hydroxymethylbilane + 4 Ammonia (R00084, EC 2.5.1.61). Catalysed by hydroxymethylbilane synthase: A9174_05335.
6. Hydroxymethylbilane => Uroporphyrinogen III. Hydroxymethylbilane <=> Uroporphyrinogen III + H2O (R03165, EC 4.2.1.75). Catalysed by uroporphyrinogen-III synthase: A9174_05340.
7. Uroporphyrinogen III => Coproporphyrinogen III. Uroporphyrinogen III <=> Coproporphyrinogen III + 4 CO2 (R03197, EC 4.1.1.37). Catalysed by uroporphyrinogen decarboxylase: A9174_04385.
8. Coproporphyrinogen III => Protoporphyrinogen IX. Coproporphyrinogen III + Oxygen <=> Protoporphyrinogen IX + 2 CO2 + 2 H2O (R03220, EC 1.3.3.3). Catalysed by coproporphyrinogen III oxidase: A9174_11355. Alternatively: Coproporphyrinogen III + 2 S-Adenosyl-L-methionine <=> Protoporphyrinogen IX + 2 CO2 + 2 L-Methionine + 2 5'-Deoxyadenosine (R06895, EC 1.3.98.3). Catalysed by oxygen-independent coproporphyrinogen III oxidase: A9174_13770, A9174_30745, A9174_34315.
9. Protoporphyrinogen IX => Protoporphyrin. Protoporphyrinogen IX + 3 Acceptor <=> Protoporphyrin + 3 Reduced acceptor (R12605, EC 1.3.99.-). Catalysed by protoporphyrinogen IX oxidase: A9174_04390.
10. Protoporphyrin => Heme. Protoporphyrin + Fe2+ <=> Heme + 2 H+ (R00310, EC 4.98.1.1). Catalysed by protoporphyrin/coproporphyrin ferrochelatase: A9174_09775.

Cobalamin biosynthesis, cobyrinate a,c-diamide => cobalamin (module M00122, partly present)
1. Cob(II)yrinate a,c diamide => Adenosyl cobyrinate a,c diamide. 2 ATP + 2 Cob(II)yrinate a,c diamide + [Reduced NADPH---hemoprotein reductase] <=> 2 Triphosphate + 2 Adenosyl cobyrinate a,c diamide + [Oxidized NADPH---hemoprotein reductase] (R12184, EC 2.5.1.17). Catalysed by cob(I)alamin adenosyltransferase: A9174_08095; cob(I)alamin adenosyltransferase: A9174_19925.
2. Adenosyl cobyrinate a,c diamide => Adenosyl cobyrinate hexaamide. Adenosyl cobyrinate a,c diamide + 4 L-Glutamine + 4 ATP + 4 H2O <=> Adenosyl cobyrinate hexaamide + 4 L-Glutamate + 4 Orthophosphate + 4 ADP (R05225, EC 6.3.5.10). Catalysed by adenosylcobyric acid synthase: A9174_20335.
3. Adenosyl cobyrinate hexaamide => Adenosyl cobinamide. ATP + Adenosyl cobyrinate hexaamide + (R)-1-Aminopropan-2-ol <=> ADP + Orthophosphate + Adenosyl cobinamide (R07302, EC 6.3.1.10). Catalysed by cobalamin biosynthesis protein CobC: A9174_19935; adenosylcobinamide-phosphate synthase: A9174_19930.
4. Adenosyl cobinamide => Adenosyl cobinamide phosphate. Adenosyl cobinamide + ATP <=> Adenosyl cobinamide phosphate + ADP (R05221, EC 2.7.1.156). Catalysed by adenosylcobinamide kinase / adenosylcobinamide-phosphate guanylyltransferase: A9174_19920. Alternatively: Adenosyl cobinamide + GTP <=> Adenosyl cobinamide phosphate + GDP (R06558, EC 2.7.1.156). Catalysed by adenosylcobinamide kinase / adenosylcobinamide-phosphate guanylyltransferase: A9174_19920.
- Alternative to steps 3-4: Adenosyl cobyrinate hexaamide => Adenosyl cobinamide phosphate. Adenosyl cobyrinate hexaamide + D-1-Aminopropan-2-ol O-phosphate + ATP <=> Adenosyl cobinamide phosphate + ADP + Orthophosphate (R06529, EC 6.3.1.10). Catalysed by cobalamin biosynthesis protein CobC: A9174_19935; adenosylcobinamide-phosphate synthase: A9174_19930.
5. Adenosyl cobinamide phosphate => Adenosine-GDP-cobinamide. Adenosyl cobinamide phosphate + GTP <=> Adenosine-GDP-cobinamide + Diphosphate (R05222, EC 2.7.7.62). Catalysed by adenosylcobinamide kinase / adenosylcobinamide-phosphate guanylyltransferase: A9174_19920.
6. New starting compound: Dimethylbenzimidazole => N1-(5-Phospho-alpha-D-ribosyl)-5,6-dimethylbenzimidazole. Nicotinate D-ribonucleotide + Dimethylbenzimidazole <=> Nicotinate + N1-(5-Phospho-alpha-D-ribosyl)-5,6-dimethylbenzimidazole + H+ (R04148, EC 2.4.2.21). Catalysed by nicotinate-nucleotide--dimethylbenzimidazole phosphoribosyltransferase: A9174_19075, A9174_22745.
7. N1-(5-Phospho-alpha-D-ribosyl)-5,6-dimethylbenzimidazole => alpha-Ribazole. Reaction R04594. No gene is listed for this step.
8. Adenosine-GDP-cobinamide + alpha-Ribazole => Cobamide coenzyme. Cobamide coenzyme + GMP <=> Adenosine-GDP-cobinamide + alpha-Ribazole (R05223, EC 2.7.8.26). Catalysed by adenosylcobinamide-GDP ribazoletransferase: A9174_19080.

Riboflavin biosynthesis, plants and bacteria, GTP => riboflavin/FMN/FAD (module M00125, partly present)
1. GTP => 2,5-Diamino-6-(5-phospho-D-ribosylamino)pyrimidin-4(3H)-one. GTP + 4 H2O <=> Formate + 2,5-Diamino-6-(5-phospho-D-ribosylamino)pyrimidin-4(3H)-one + 2 Orthophosphate (R00425, EC 3.5.4.25). Catalysed by 3,4-dihydroxy 2-butanone 4-phosphate synthase / GTP cyclohydrolase II: A9174_28550, A9174_33825.
2. 2,5-Diamino-6-(5-phospho-D-ribosylamino)pyrimidin-4(3H)-one => 5-Amino-6-(5'-phosphoribosylamino)uracil. 2,5-Diamino-6-(5-phospho-D-ribosylamino)pyrimidin-4(3H)-one + H2O <=> 5-Amino-6-(5'-phosphoribosylamino)uracil + Ammonia (R03459, EC 3.5.4.26). Catalysed by diaminohydroxyphosphoribosylaminopyrimidine deaminase / 5-amino-6-(5-phosphoribosylamino)uracil reductase: A9174_25390.
3. 5-Amino-6-(5'-phosphoribosylamino)uracil => 5-Amino-6-(5'-phospho-D-ribitylamino)uracil. 5-Amino-6-(5'-phospho-D-ribitylamino)uracil + NADP+ <=> 5-Amino-6-(5'-phosphoribosylamino)uracil + NADPH + H+ (R03458, EC 1.1.1.193). Catalysed by diaminohydroxyphosphoribosylaminopyrimidine deaminase / 5-amino-6-(5-phosphoribosylamino)uracil reductase: A9174_25390.
4. 5-Amino-6-(5'-phospho-D-ribitylamino)uracil => 5-Amino-6-(1-D-ribitylamino)uracil. Reaction R07280. No gene is listed for this step.
5. New starting compound: D-Ribulose 5-phosphate => L-3,4-Dihydroxybutan-2-one 4-phosphate. D-Ribulose 5-phosphate <=> L-3,4-Dihydroxybutan-2-one 4-phosphate + Formate (R07281, EC 4.1.99.12). Catalysed by 3,4-dihydroxy 2-butanone 4-phosphate synthase / GTP cyclohydrolase II: A9174_28550, A9174_33825.
6. 5-Amino-6-(1-D-ribitylamino)uracil + L-3,4-Dihydroxybutan-2-one 4-phosphate => 6,7-Dimethyl-8-(D-ribityl)lumazine. 5-Amino-6-(1-D-ribitylamino)uracil + L-3,4-Dihydroxybutan-2-one 4-phosphate <=> 6,7-Dimethyl-8-(D-ribityl)lumazine + 2 H2O + Orthophosphate (R04457, EC 2.5.1.78). Catalysed by 6,7-dimethyl-8-ribityllumazine synthase: A9174_25380, A9174_29220.
7. 6,7-Dimethyl-8-(D-ribityl)lumazine => Riboflavin. 2 6,7-Dimethyl-8-(D-ribityl)lumazine <=> Riboflavin + 5-Amino-6-(1-D-ribitylamino)uracil (R00066, EC 2.5.1.9). Catalysed by riboflavin synthase: A9174_25385.
8. Riboflavin => FMN. ATP + Riboflavin <=> ADP + FMN (R00549, EC 2.7.1.26). Catalysed by riboflavin kinase / FMN adenylyltransferase: A9174_26085.
9. FMN => FAD. ATP + FMN <=> Diphosphate + FAD (R00161, EC 2.7.7.2). Catalysed by riboflavin kinase / FMN adenylyltransferase: A9174_26085.

Pimeloyl-ACP biosynthesis, BioC-BioH pathway, malonyl-ACP => pimeloyl-ACP (module M00572, partly present)
1. Malonyl-[acyl-carrier protein] => Malonyl-[acp] methyl ester. Reaction R09543. No gene is listed for this step.
